One subsystem of EhellemATCC50504 (maureencarey/paradigm), a genome-scale metabolic model of an organism or community that the file does not name: 20 reactions and 16 genes.
The model file names no subsystems; reactions are grouped by the subsystem or pathway that their identifiers have in BiGG, VMH, KEGG or MetaCyc, so a group may be only a fragment of its pathway.

reaction | equation | compartment | EC | gene rule | PMID
Acetate-CoA ligase (ADP-forming) | ATP + Coenzyme A + Propionate (n-C3:0) → ADP + Phosphate + Propanoyl-CoA | cytoplasm | 6.2.1.13 | EHEL_050350-t26_1-p1 | -
L-fucose isomerase | D Arabinose → D-Ribulose | cytoplasm | 5.3.1.3 | EHEL_100710-t26_1-p1 | -
Phosphofructokinase | ATP + D-Tagatose 6-phosphate → ADP + H+ + D-Tagatose 1,6-biphosphate | cytoplasm | 2.7.1.144, 2.7.1.11, 2.7.1.56 | (EHEL_030590-t26_1-p1 and EHEL_030590-t26_1-p1) or EHEL_030590-t26_1-p1 | -
2,5-diketo-D-gluconate reductase | 2,5-diketo-D-gluconate + H+ + Nicotinamide adenine dinucleotide phosphate - reduced → 2-Dehydro-L-gulonate + Nicotinamide adenine dinucleotide phosphate | cytoplasm | - | EHEL_010850-t26_1-p1 | -
Alcohol dehydrogenase (glycerol) | D-Glyceraldehyde + H+ + Nicotinamide adenine dinucleotide - reduced → Glycerol + Nicotinamide adenine dinucleotide | cytoplasm | 1.1.1.21, 1.1.1.72 | EHEL_010850-t26_1-p1 | -
Glycerol kinase | ATP + Glycerol → ADP + Glycerol 3-phosphate + H+ | cytoplasm | 2.7.1.30 | EHEL_030140 | -
Glycerol-3-phosphate dehydrogenase (NADP) | Glycerol 3-phosphate + Nicotinamide adenine dinucleotide phosphate → Dihydroxyacetone phosphate + H+ + Nicotinamide adenine dinucleotide phosphate - reduced | cytoplasm | 1.1.1.94 | EHEL_050300-t26_1-p1 | -
Phosphoglucomutase | D-Glucose 1-phosphate → D-Glucose 6-phosphate | cytoplasm | 5.4.2.5, 5.4.2.8, 5.4.2.2 | EHEL_010520-t26_1-p1 or EHEL_030240-t26_1-p1 or EHEL_101070-t26_1-p1 | -
Alpha,alpha-trehalose-phosphate synthase (UDP-forming) | D-Glucose 6-phosphate + UDPglucose → H+ + Alpha,alpha'-Trehalose 6-phosphate + UDP | cytoplasm | 2.4.1.15 | (EHEL_010670-t26_1-p1 and EHEL_010740-t26_1-p1) or EHEL_010670-t26_1-p1 | -
Trehalose-phosphatase | H2O + Alpha,alpha'-Trehalose 6-phosphate → Phosphate + Trehalose | cytoplasm | 3.1.3.12 | (EHEL_010670-t26_1-p1 and EHEL_010740-t26_1-p1) or EHEL_010740-t26_1-p1 | -
Alpha,alpha-trehalase | H2O + Trehalose → 2 D-Glucose | cytoplasm | 3.2.1.28 | EHEL_021300 | -
Phosphomannomutase | D-Mannose 1-phosphate → D-Mannose 6-phosphate | cytoplasm | 5.4.2.8 | EHEL_110570-t26_1-p1 or EHEL_030240-t26_1-p1 or EHEL_010520-t26_1-p1 or EHEL_050290-t26_1-p1 | -
Mannose-6-phosphate isomerase | D-Mannose 6-phosphate → D-Fructose 6-phosphate | cytoplasm | 5.3.1.8 | EHEL_110570-t26_1-p1 | -
Phosphopentomutase | Alpha-D-Ribose 1-phosphate → Alpha-D-Ribose 5-phosphate | cytoplasm | 5.4.2.7, 5.4.2.2 | EHEL_030240-t26_1-p1 | -
Galactokinase | ATP + D-Galactose → ADP + Alpha-D-Galactose 1-phosphate + H+ | cytoplasm | 2.7.1.6 | EHEL_081420 | -
Allose 6-phosphate isomerase | D-Allose 6-phosphate → Allulose 6-phosphate | cytoplasm | 5.3.1.6 | EHEL_100160 | -
Tartronate semialdehyde reductase | 2-Hydroxy-3-oxopropanoate + H+ + Nicotinamide adenine dinucleotide - reduced → (R)-Glycerate + Nicotinamide adenine dinucleotide | cytoplasm | 1.1.1.60 | - | -
Phosphopentomutase 2 (deoxyribose) | 2-Deoxy-D-ribose 1-phosphate → 2-Deoxy-D-ribose 5-phosphate | cytoplasm | 5.4.2.7 | - | -
Deoxyribose-phosphate aldolase | 2-Deoxy-D-ribose 5-phosphate → Acetaldehyde + Glyceraldehyde 3-phosphate | cytoplasm | 4.1.2.4 | - | -
Allantoate amidohydrolase | Allantoate + 2 H2O + 2 H+ → CO2 + 2 Ammonium + (-)-Ureidoglycolate | cytoplasm | 3.5.3.9 | - | -

Genes: EHEL_050350-t26_1-p1, EHEL_100710-t26_1-p1, EHEL_050300-t26_1-p1, EHEL_110570-t26_1-p1, EHEL_030590-t26_1-p1, EHEL_010670-t26_1-p1, EHEL_010740-t26_1-p1, EHEL_010850-t26_1-p1, EHEL_010520-t26_1-p1, EHEL_030240-t26_1-p1, EHEL_101070-t26_1-p1, EHEL_050290-t26_1-p1, EHEL_021300, EHEL_030140, EHEL_081420, EHEL_100160

Subsystem: Alternate Carbon Metabolism